Thioredoxin in Yarrowia lipolytica
Subsystem of Genome-scale model of Yarrowia lipolytica W29 (yhong075-sketch/iyali26_gem), a genome-scale metabolic model of Yarrowia lipolytica. It holds 3 reactions and 5 genes.

1. hydrogen peroxide reductase (thioredoxin), EC 1.11.1.24
   hydrogen peroxide + TRX1 => 2 H2O + TRX1-disulphide  (cytoplasm)
   Genes: YALI1_B19932g [YALI1B19932g] and YALI1_F02309g [YALI1F02309g]

2. hydrogen peroxide reductase (thioredoxin), EC 1.11.1.16, 1.11.1.15
   hydrogen peroxide + TRX1 => 2 H2O + TRX1-disulphide  (mitochondria)
   Genes: (YALI1_F11583g [YALI1F11583g] and YALI1_F02309g [YALI1F02309g]) or YALI1_E27791g [YALI1E27791g]

3. hydrogen peroxide reductase (thioredoxin), EC 1.11.1.16, 1.11.1.15
   hydrogen peroxide + TRX1 => 2 H2O + TRX1-disulphide  (peroxisome)
   Genes: COBRAProtein432 [YALI1E30028g] and YALI1_F02309g [YALI1F02309g]

Genes: YALI1_B19932g, YALI1_F02309g, YALI1_F11583g, YALI1_E27791g, COBRAProtein432